One subsystem of bin1.mdl (vicru93/Community-scale-metabolic-modelling-in-AD), a genome-scale metabolic model of an organism or community that the file does not name: 6 reactions and 16 genes.
The model file names no subsystems; reactions are grouped by the subsystem or pathway that their identifiers have in BiGG, VMH, KEGG or MetaCyc, so a group may be only a fragment of its pathway.

1. potassium irreversible transport via proton symporter, EC 2.A.37.-.-
   H+ [extracellular space] + K+ [extracellular space] <=> H+ [cytosol] + K+ [cytosol]
   Genes: (bin1_IDBA_re-assembly_contigs.fa_assembly.RAST.CDS.561 and bin1_IDBA_re-assembly_contigs.fa_assembly.RAST.CDS.561_mRNA and bin1_IDBA_re-assembly_contigs.fa_assembly.RAST.CDS.559 and bin1_IDBA_re-assembly_contigs.fa_assembly.RAST.CDS.559_mRNA) or (bin1_IDBA_re-assembly_contigs.fa_assembly.RAST.CDS.560 and bin1_IDBA_re-assembly_contigs.fa_assembly.RAST.CDS.560_mRNA)

2. Thiamine transporter
   H+ [extracellular space] + Thiamin [extracellular space] <=> H+ [cytosol] + Thiamin [cytosol]
   Genes: bin1_IDBA_re-assembly_contigs.fa_assembly.RAST.CDS.1402_mRNA and bin1_IDBA_re-assembly_contigs.fa_assembly.RAST.CDS.1402

3. phosphate transport in/out via three Na+ symporter, EC 2.A.58.-.-
   Phosphate [extracellular space] + 3 Na+ [extracellular space] => Phosphate [cytosol] + 3 Na+ [cytosol]
   Genes: bin1_IDBA_re-assembly_contigs.fa_assembly.RAST.CDS.739_mRNA and bin1_IDBA_re-assembly_contigs.fa_assembly.RAST.CDS.1988_mRNA and bin1_IDBA_re-assembly_contigs.fa_assembly.RAST.CDS.739 and bin1_IDBA_re-assembly_contigs.fa_assembly.RAST.CDS.1988

4. glycine transport in via sodium symport (periplasm)
   Glycine [extracellular space] + Na+ [extracellular space] <=> Glycine [cytosol] + Na+ [cytosol]
   Genes: bin1_IDBA_re-assembly_contigs.fa_assembly.RAST.CDS.873 and bin1_IDBA_re-assembly_contigs.fa_assembly.RAST.CDS.1080 and bin1_IDBA_re-assembly_contigs.fa_assembly.RAST.CDS.1080_mRNA and bin1_IDBA_re-assembly_contigs.fa_assembly.RAST.CDS.873_mRNA

5. pyruvate reversible transport via proton symport
   Pyruvate [extracellular space] + H+ [extracellular space] <=> Pyruvate [cytosol] + H+ [cytosol]

6. calcium transport in/out via proton antiporter, EC 2.A.19.-.-
   Ca2+ [extracellular space] + H+ [cytosol] => Ca2+ [cytosol] + H+ [extracellular space]

Subsystem: Transport, extracellular